A KEGG organism pathway
Organism: Clostridium botulinum A ATCC 3502 (Prokaryotes > Bacteria > Clostridia > Clostridium)
Genes are placed on KEGG's reference pathway by orthology. The organism may not use every step.
Only part of this genome's gene assignments is listed here.

## Reaction sequence 1 (genes listed for only part of it)
1) CO2 + D-Ribulose 1,5-bisphosphate => 3-Phospho-D-glycerate. Reaction R00024.
2) 3-Phospho-D-glycerate => 3-Phospho-D-glyceroyl phosphate. ATP + 3-Phospho-D-glycerate <=> ADP + 3-Phospho-D-glyceroyl phosphate (R01512, EC 2.7.2.3). Catalysed by phosphoglycerate kinase: pgK (CBO0227).
3) 3-Phospho-D-glyceroyl phosphate => D-Glyceraldehyde 3-phosphate. D-Glyceraldehyde 3-phosphate + Orthophosphate + NAD+ <=> 3-Phospho-D-glyceroyl phosphate + NADH + H+ (R01061, EC 1.2.1.12, 1.2.1.59). Catalysed by glyceraldehyde 3-phosphate dehydrogenase (phosphorylating): gap1 (CBO0226); glyceraldehyde-3-phosphate dehydrogenase (NAD(P)+) (phosphorylating): gapA2 (CBO1095). Alternatively: D-Glyceraldehyde 3-phosphate + Orthophosphate + NADP+ <=> 3-Phospho-D-glyceroyl phosphate + NADPH + H+ (R01063, EC 1.2.1.59). Catalysed by glyceraldehyde-3-phosphate dehydrogenase (NAD(P)+) (phosphorylating): gapA2.
4) D-Glyceraldehyde 3-phosphate <=> Glycerone phosphate (R01015, EC 5.3.1.1). Catalysed by triosephosphate isomerase (TIM): tpiA (CBO0228).
5) D-Glyceraldehyde 3-phosphate + Glycerone phosphate => D-Fructose 1,6-bisphosphate. D-Fructose 1,6-bisphosphate <=> Glycerone phosphate + D-Glyceraldehyde 3-phosphate (R01068, EC 4.1.2.13). Catalysed by fructose-bisphosphate aldolase, class II: CBO0193.
6) D-Fructose 1,6-bisphosphate => D-Fructose 6-phosphate. D-Fructose 1,6-bisphosphate + H2O <=> D-Fructose 6-phosphate + Orthophosphate (R00762, EC 3.1.3.11). Catalysed by fructose-1,6-bisphosphatase II: CBO2616; fructose-1,6-bisphosphatase III: fbp (CBO0516).
7) D-Fructose 6-phosphate + D-Glyceraldehyde 3-phosphate <=> D-Erythrose 4-phosphate + D-Xylulose 5-phosphate (R01067, EC 2.2.1.1). Catalysed by transketolase: tkt' (CBO3394), tkt (CBO3395).
8) D-Erythrose 4-phosphate + Glycerone phosphate => Sedoheptulose 1,7-bisphosphate. Sedoheptulose 1,7-bisphosphate <=> Glycerone phosphate + D-Erythrose 4-phosphate (R01829, EC 4.1.2.13). Catalysed by fructose-bisphosphate aldolase, class II: CBO0193.
9) From the product of step 7: D-Erythrose 4-phosphate + D-Fructose 6-phosphate => Sedoheptulose 7-phosphate + D-Glyceraldehyde 3-phosphate. Sedoheptulose 7-phosphate + D-Glyceraldehyde 3-phosphate <=> D-Erythrose 4-phosphate + D-Fructose 6-phosphate (R08575, EC 2.2.1.2). Catalysed by transaldolase: tal (CBO1292), CBO2153.
10) From the product of step 8: Sedoheptulose 1,7-bisphosphate => Sedoheptulose 7-phosphate. Reaction R01845.
11) Sedoheptulose 7-phosphate + D-Glyceraldehyde 3-phosphate <=> D-Ribose 5-phosphate + D-Xylulose 5-phosphate (R01641, EC 2.2.1.1). Catalysed by transketolase: tkt', tkt.
12) D-Ribose 5-phosphate <=> D-Ribulose 5-phosphate (R01056, EC 5.3.1.6). Catalysed by ribose 5-phosphate isomerase B: rpiB (CBO0144).
13) From the product of step 11: D-Xylulose 5-phosphate => D-Ribulose 5-phosphate. D-Ribulose 5-phosphate <=> D-Xylulose 5-phosphate (R01529, EC 5.1.3.1). Catalysed by ribulose-phosphate 3-epimerase: CBO2502.
14) D-Ribulose 5-phosphate => D-Ribulose 1,5-bisphosphate. Reaction R01523.

## Further reactions
Pyruvate => Phosphoenolpyruvate. ATP + Pyruvate + Orthophosphate <=> AMP + Phosphoenolpyruvate + Diphosphate (R00206, EC 2.7.9.1). Catalysed by pyruvate, orthophosphate dikinase: ppdK (CBO2942).

This pathway is Carbon fixation in photosynthetic organisms - Clostridium botulinum A ATCC 3502.
KEGG pathway cbo00710
Class: Metabolism > Energy metabolism
